1261069.4 (emmamglass/bacterialvaginosis_interactions): Glycolysis / Gluconeogenesis
Organism: Gardnerella vaginalis JCP8481A
14 reactions and 19 genes.
The model file names no subsystems; reactions are grouped by the subsystem or pathway that their identifiers have in BiGG, VMH, KEGG or MetaCyc, so a group may be only a fragment of its pathway.
Identifiers like gva:HMPREF0424_0254 are KEGG genes, often of other species, which seem to stand in for this genome's matching genes.

- Ethanol + NAD ⇌ NADH + H+ + Acetaldehyde in the cytosol. ALCOHOL-DEHYDROG-RXN (EC 1.1.1.1, 1.1.1.71), encoded by gva:HMPREF0424_0254 or gvg:HMPREF0421_20841.
- Glucose-1-phosphate ⇌ D-glucose-6-phosphate in the cytosol. Phosphoglucomutase (EC 5.4.2.2, 5.4.2.5), encoded by salx:SALLE_v1c03860 or gva:HMPREF0424_0298.
- D-glucose-6-phosphate ⇌ beta-D-Glucose 6-phosphate in the cytosol. Glucose-6-Phosphate Isomerase (EC 5.1.3.15, 5.3.1.9), encoded by gva:HMPREF0424_0343.
- beta-D-Glucose 6-phosphate ⇌ D-fructose-6-phosphate in the cytosol. Glucose-6-Phosphate Isomerase (EC 5.3.1.9), encoded by gva:HMPREF0424_0343.
- L-Lactate + NAD ⇌ NADH + Pyruvate + H+ in the cytosol. (S)-Lactate:NAD+ oxidoreductase (EC 1.1.1.27), encoded by gva:HMPREF0424_0663.
- ADP + Phosphoenolpyruvate + H+ ⇌ ATP + Pyruvate in the cytosol. ATP:pyruvate 2-O-phosphotransferase (EC 2.7.1.40), encoded by gva:HMPREF0424_0607.
- Pyruvate + TPP + H+ → CO2 + 2-Hydroxyethyl-ThPP in the cytosol. pyruvate dehydrogenase E1 component alpha subunit (EC 1.2.4.1, 2.2.1.6, 4.1.1.1), encoded by gva:HMPREF0424_1043.
- 1,6-di-O-phosphonato-beta-D-fructofuranose ⇌ Glycerone-phosphate + Glyceraldehyde3-phosphate in the cytosol. 1,6-Diphosphofructose aldolase (EC 4.1.2.13), encoded by gva:HMPREF0424_0114.
- Glyceraldehyde3-phosphate ⇌ Glycerone-phosphate in the cytosol. Triosephosphate Isomerase (EC 5.3.1.1), encoded by gva:HMPREF0424_0907 or tgy:X802_05030.
- NAD + Phosphate + Glyceraldehyde3-phosphate ⇌ NADH + H+ + 1,3-Bisphospho-D-glycerate in the cytosol. 3-phosphoglyceraldehyde dehydrogenase (EC 1.2.1.12, 1.2.1.59), encoded by gvg:HMPREF0421_21168.
- 3-Phosphoglycerate + ATP ⇌ 1,3-Bisphospho-D-glycerate + ADP in the cytosol. 3-PGK (EC 2.7.2.3), encoded by gvg:HMPREF0421_20767 or dsd:GD606_04755.
- 3-Phosphoglycerate ⇌ 2-Phospho-D-glycerate in the cytosol. 2-Phospho-D-glycerate 2,3-phosphomutase (EC 5.4.2.1, 5.4.2.11, 5.4.2.12), encoded by gvg:HMPREF0421_20538 or mib:UY43_C0001G0586 or bcho:BcFMB_06125 or roa:Pd630_LPD07389.
- 2-Phospho-D-glycerate ⇌ H2O + Phosphoenolpyruvate in the cytosol. 14-3-2-protein (EC 4.2.1.11), encoded by gva:HMPREF0424_0662.
- 6-O-phosphonato-alpha-D-glucopyranose ⇌ 6-O-phosphonato-beta-D-fructofuranose in the cytosol. RXN-6182 (EC 5.3.1.9), encoded by gva:HMPREF0424_0343.

Genes: gva:HMPREF0424_0907, tgy:X802_05030, gva:HMPREF0424_0254, gvg:HMPREF0421_20841, gva:HMPREF0424_0607, gva:HMPREF0424_0662, salx:SALLE_v1c03860, gva:HMPREF0424_0298, gva:HMPREF0424_0663, gva:HMPREF0424_0114, gva:HMPREF0424_1043, gvg:HMPREF0421_20767, dsd:GD606_04755, gvg:HMPREF0421_20538, mib:UY43_C0001G0586, bcho:BcFMB_06125, roa:Pd630_LPD07389, gva:HMPREF0424_0343, gvg:HMPREF0421_21168